Path2Models BMID000000140558: Reactions with no subsystem (part 4 of 5)
Organism: Thermomicrobium roseum (strain ATCC 27502 / DSM 5159 / P-2)
672 reactions and 416 genes.

reaction | equation | compartment | EC | gene rule | PMID
MNXR64141_i | diphosphate(3-) + AMP + a 3-methyl-branched 2,3,4-saturated fatty acyl-CoA <-> CoA + ATP + a 3-methyl-branched 2,3,4-saturated fatty acid | intracellular | 6.2.1.- | MetaCyc_GI0S_2756_MONOMER | -
MNXR22988_i | diphosphate(3-) + AMP + acyl-CoA <-> CoA + ATP + oleate | intracellular | 6.2.1.3 | MetaCyc_GI0S_2756_MONOMER | -
MNXR2010_i | diphosphate(3-) + AMP + oleoyl-CoA(4-) <-> CoA + ATP + oleate | intracellular | 6.2.1.3 | MetaCyc_GI0S_2756_MONOMER | -
MNXR22341_i | diphosphate(3-) + AMP + 3-[(3aS,4S,7aS)-7a-methyl-1,5-dioxo-octahydro-1H-inden-4-yl]propanoyl-CoA <-> CoA + ATP + 9,17-dioxo-1,2,3,4,10,19-hexanorandrostan-5-oate | intracellular | 6.2.1.3 | MetaCyc_GI0S_2756_MONOMER | -
MNXR55347_i | diphosphate(3-) + AMP + α-linolenoyl-CoA <-> CoA + ATP + alpha-linolenate | intracellular | 6.2.1.3 | MetaCyc_GI0S_2756_MONOMER | -
MNXR62670_i | 2 H(+) + 3-oxocholest-4-en-26-oate + CoA + ATP <-> diphosphate(3-) + AMP + 3-oxocholest-4-en-26-oyl-CoA | intracellular | 6.2.1.3 | MetaCyc_GI0S_2756_MONOMER | -
MNXR62726_i | diphosphate(3-) + AMP + eicosapentaenoyl-CoA <-> CoA + all-cis-5,8,11,14,17-icosapentaenoate + ATP | intracellular | 6.2.1.3 | MetaCyc_GI0S_2756_MONOMER | -
MNXR1994_i | caprate + CoA + ATP <-> diphosphate(3-) + AMP + decanoyl-CoA | intracellular | 6.2.1.3 | - | -
MNXR2041_i | diphosphate(3-) + AMP + octanoyl-CoA(4-) <-> CoA + ATP + octanoate | intracellular | 6.2.1.2, 6.2.1.3 | - | -
RXN66-480 | phytenate: C20H37O2 + ATP + CoA <-> phytenoyl-CoA: C41H68N7O17P3S + AMP + diphosphate(3-) | intracellular | - | MetaCyc_GI0S_2756_MONOMER | -
RXN66-484 | pristanate + CoA + ATP <-> pristanoyl-CoA + diphosphate(3-) + AMP | intracellular | - | - | -
MNXR20176_i | a biotinylated [BCCP monomer] + diphosphate(3-) + AMP <-> a [biotin-carboxyl-carrier protein monomer] + ATP + biotin | intracellular | 6.3.4.15 | MetaCyc_GI0S_2476_MONOMER or MetaCyc_GI0S_2477_MONOMER | -
MNXR55353_i | diphosphate(3-) + (Z)-15-tetracosenoyl-CoA + AMP <-> CoA + ATP + nervonate | intracellular | 6.2.1.3 | MetaCyc_GI0S_2756_MONOMER | -
MNXR63945_i | H(+) + diphosphate(3-) + GTP <-> H(+) + guanosine 3'-diphosphate 5'-triphosphate + H2O | intracellular | 3.1.7.2 | MetaCyc_GI0S_1698_MONOMER | -
MNXR59141_i: Deoxynucleoside triphosphate:DNA deoxynucleotidyltransferase | 2'-deoxyribonucleoside triphosphate + DNA <-> diphosphate(3-) + DNA | intracellular | 2.7.7.31, 2.7.7.49, 2.7.7.7 | MetaCyc_GI0S_205_MONOMER or MetaCyc_GI0S_383_MONOMER or MetaCyc_GI0S_1103_MONOMER or MetaCyc_GI0S_2493_MONOMER or MetaCyc_GI0S_694_MONOMER or MetaCyc_GI0S_708_MONOMER or MetaCyc_GI0S_731_MONOMER or MetaCyc_GI0S_1746_MONOMER | -
MNXR61655_i | H2O + a RNA-DNA hybrid <-> DNA + a nucleoside monophosphate | intracellular | 3.1.26.4 | MetaCyc_GI0S_1035_MONOMER | -
MNXR61637_i | H2O + single-stranded DNA <-> a single-stranded oligodeoxyribonucleotide + a nucleoside monophosphate | intracellular | 3.1.11.6 | MetaCyc_GI0S_1687_MONOMER or MetaCyc_GI0S_1688_MONOMER | -
MNXR38001_i | a tRNA precursor with a 5' extension and a short 3' extension <-> a tRNA precursor with a 5' extension + a nucleoside monophosphate | intracellular | 3.1.13.5 | - | -
MNXR37944_i | a tRNA precursor with a 5' extension and a long 3' trailer <-> a tRNA precursor with a 5' extension + a nucleoside monophosphate | intracellular | 3.1.13.1 | MetaCyc_GI0S_599_MONOMER | -
MNXR37999_i | ribonucleoside diphosphate + a tRNA precursor with a 5' extension <-> a tRNA precursor with a 5' extension and a short 3' extension + phosphate | intracellular | 2.7.7.56 | MetaCyc_GI0S_431_MONOMER | -
MNXR24313_i | a polycistronic tRNA precursor <-> a tRNA precursor with a 5' extension and a short 3' extension + a polycistronic tRNA precursor | intracellular | 3.1.26.12 | - | -
MNXR37998_i | a tRNA precursor with a 5' extension and a long 3' trailer <-> a tRNA precursor with a 5' extension and a short 3' extension + a nucleoside monophosphate | intracellular | 3.1.13.1 | MetaCyc_GI0S_618_MONOMER | -
MNXR19665_i | a tRNA precursor with a 5' extension and a short 3' extension <-> a single-stranded RNA + a tRNA precursor with a short 3' extension | intracellular | 3.1.26.5 | MetaCyc_GI0S_1075_MONOMER | -
MNXR19663_i | RNase III mRNA processing substrate <-> RNase III processing product mRNA + 2 a single-stranded RNA | intracellular | 3.1.26.3 | MetaCyc_GI0S_1364_MONOMER | -
MNXR24308_i | a tRNA precursor with a 5' extension <-> a single-stranded RNA + an uncharged tRNA | intracellular | 3.1.26.5 | MetaCyc_GI0S_1075_MONOMER | -
MNXR38002_i | a tRNA precursor with a short 3' extension <-> an uncharged tRNA + a nucleoside monophosphate | intracellular | 3.1.13.5 | - | -
MNXR38000_i | ribonucleoside diphosphate + an uncharged tRNA <-> a tRNA precursor with a short 3' extension + phosphate | intracellular | 2.7.7.56 | MetaCyc_GI0S_431_MONOMER | -
MNXR62054_i | H2O + a dinucleotide (nucleic acid) <-> 2 H(+) + 2 a nucleoside monophosphate | intracellular | 3.6.1.9 | MetaCyc_GI0S_2713_MONOMER | -
MNXR24306_i | a polycistronic tRNA precursor <-> a polycistronic tRNA precursor + a tRNA precursor with a 5' extension and a long 3' trailer | intracellular | 3.1.26.12 | - | -
MNXR61647_i | H2O + DNA <-> a 5'-phospho terminated DNA + a 3'-hydroxy terminated DNA | intracellular | 3.1.21.7 | MetaCyc_GI0S_816_MONOMER | -
MNXR36914_i | DNA + 2,6-diamino-5-formamido-4-hydroxypyrimidine <-> a DNA containing ring-opened 7-methylguanine + H2O | intracellular | 3.2.2.23 | MetaCyc_GI0S_1882_MONOMER | -
MNXR61738_i | DNA + an alkylated nucleobase <-> an alkylated DNA + H2O | intracellular | 3.2.2.21 | MetaCyc_GI0S_1498_MONOMER | -
MNXR4373_i: diphosphate phosphohydrolase | H(+) + 2 phosphate <-> diphosphate(3-) + H2O | intracellular | 3.6.1.1 | MetaCyc_GI0S_699_MONOMER or MetaCyc_GI0S_1735_MONOMER | -
MNXR24226_i | H(+) + NH4(+) <-> NH4(+) | intracellular | - | - | -
MNXR56533_i: Blasticidin-S aminohydrolase | H(+) + H2O + blasticidin S(1+) <-> NH4(+) + Deaminohydroxyblasticidin S | intracellular | 3.5.4.23 | MetaCyc_GI0S_2817_MONOMER or MetaCyc_GI0S_2818_MONOMER | -
MNXR62280_i | H2O + dioxygen + 5-MeOT <-> NH4(+) + hydrogen peroxide + 5-methoxyindoleacetaldehyde | intracellular | 1.4.3.4 | MetaCyc_GI0S_643_MONOMER | -
MNXR1423_i: D-alanine:oxygen oxidoreductase (deaminating) | NH4(+) + hydrogen peroxide + pyruvate <-> D-alanine zwitterion + H2O + dioxygen | intracellular | 1.4.3.19, 1.4.3.3 | MetaCyc_GI0S_2650_MONOMER | -
MNXR60968_i: UDP-N-acetylmuramoyl-L-alanyl-D-glutamyl-6-carboxy-L-lysyl-D-alanyl-D-alanine carboxypeptidase | D-alanine zwitterion + UDP-N-acetylmuramoyl-L-alanyl-D-glutamyl-meso-2,6-diaminoheptanedioate-D-alanine(4-) <-> UDP-N-acetylmuramoyl-L-alanyl-D-glutamyl-6-carboxy-L-lysyl-D-alanyl-D-alanine + H2O | intracellular | 3.4.17.8 | MetaCyc_GI0S_2285_MONOMER | -
MNXR35070_i | D-alanine zwitterion + UDP-N-acetylmuramoyl-L-alanyl-γ-D-glutamyl-L-lysyl-D-alanine <-> UDP-N-acetylmuramoyl-L-alanyl-gamma-D-glutamyl-L-lysyl-D-alanyl-D-alanine(3-) + H2O | intracellular | 3.4.17.14 | MetaCyc_GI0S_2285_MONOMER | -
MNXR36198_i | UDP-N-acetylmuramoyl-L-alanyl-gamma-D-glutamyl-L-lysyl-D-alanyl-D-alanine(3-) + ditrans,octacis-undecaprenyl phosphate <-> undecaprenyldiphosphonato-N-acetylmuramoyl-L-alanyl-D-gamma-glutamyl-L-lysyl-D-alanyl-D-alanine + UMP(2-) | intracellular | 2.7.8.13 | MetaCyc_GI0S_58_MONOMER | -
MNXR37391_i | ditrans,octacis-undecaprenyl phosphate + UDP-N-acetylmuramoyl-L-alanyl-γ-D-glutamyl-L-lysyl-D-alanine <-> N-acetylmuramoyl-L-alanyl-γ-D-glutamyl-L-lysyl- D-alanyl-diphosphoundecaprenol + UMP(2-) | intracellular | 2.7.8.13 | MetaCyc_GI0S_58_MONOMER | -
MNXR62278_i | H(+) + a peptidoglycan with D,D cross-link (S. aureus) + 4 D-alanine zwitterion + Undecaprenyl diphosphate <-> 2 a peptidoglycan dimer (S. aureus) + 3 H2O | intracellular | 3.4.16.4 | MetaCyc_GI0S_2285_MONOMER or MetaCyc_GI0S_504_MONOMER or MetaCyc_GI0S_439_MONOMER | -
MNXR19851_i | D-alanine zwitterion + a N-acetylglucosamine--N-acetylmuramyl-(tetrapeptide) pyrophosphoryl-undecaprenol <-> a lipid II + H2O | intracellular | 3.4.16.4 | MetaCyc_GI0S_2285_MONOMER or MetaCyc_GI0S_504_MONOMER or MetaCyc_GI0S_439_MONOMER | -
MNXR62358_i | H(+) + a peptidoglycan with D,D cross-link (E. faecium) + 4 D-alanine zwitterion + Undecaprenyl diphosphate <-> 2 a peptidoglycan dimer (E. faeciums) + 3 H2O | intracellular | 3.4.16.4 | MetaCyc_GI0S_2285_MONOMER or MetaCyc_GI0S_504_MONOMER or MetaCyc_GI0S_439_MONOMER | -
MNXR62348_i | a peptidoglycan dimer (meso-diaminopimelate containing) + 2 H2O <-> a peptidoglycan with D,D cross-links (meso-diaminopimelate containing) + 2 D-alanine zwitterion + Undecaprenyl diphosphate | intracellular | 3.4.16.4 | MetaCyc_GI0S_2285_MONOMER or MetaCyc_GI0S_504_MONOMER or MetaCyc_GI0S_439_MONOMER | -
MNXR61525_i | undecaprenyldiphosphonato-N-acetyl-(N-acetylglucosaminyl)muramoyl-L-alanyl-gamma-D-glutamyl-L-lysyl-D-alanyl-D-alanine + peptidoglycan <-> peptidoglycan + Undecaprenyl diphosphate | intracellular | 2.4.1.129 | MetaCyc_GI0S_1954_MONOMER | -
MNXR61806_i | H2O + peptidoglycan <-> N-acetylmuramate + a peptide | intracellular | 3.4.24.32, 3.5.1.28 | MetaCyc_GI0S_1634_MONOMER | -
MNXR61856_i | 2 H(+) + an N-acylated amino acid + a peptide <-> an N-acylated peptide + H2O | intracellular | 3.4.19.1 | MetaCyc_GI0S_923_MONOMER or MetaCyc_GI0S_262_MONOMER | -
MNXR61744_i | H2O + a protein with N-terminal methionine <-> L-methionine zwitterion + a peptide | intracellular | 3.4.11.18 | MetaCyc_GI0S_2405_MONOMER or MetaCyc_GI0S_954_MONOMER | -
MNXR2930_i | H(+) + 2 L-methionine zwitterion <-> S-methyl-L-methionine zwitterion + homocysteine zwitterion | intracellular | 2.1.1.10 | MetaCyc_GI0S_1037_MONOMER | -
MNXR8095_i: S-adenosyl-L-methionine:fluoride adenosyltransferase | 5'-deoxy-5'-fluoroadenosine + L-methionine zwitterion <-> S-adenosyl-L-methionine + fluoride | intracellular | 2.5.1.63 | MetaCyc_GI0S_355_MONOMER | -
MNXR23710_i | H(+) + S-adenosyl-L-homocysteine + menaquinol-6 <-> S-adenosyl-L-methionine + demethylmenaquinol-6 | intracellular | 2.1.1.163 | MetaCyc_GI0S_897_MONOMER | -
MNXR19361_i | H(+) + S-adenosyl-L-homocysteine + a protein L-β-isoaspartate α-methyl ester <-> S-adenosyl-L-methionine + a [protein]-L-β-isoaspartate | intracellular | 2.1.1.77 | MetaCyc_GI0S_2525_MONOMER | -
MNXR49698_i | S-adenosyl-L-homocysteine + a methylated methyl acceptor <-> S-adenosyl-L-methionine + a demethylated methyl acceptor | intracellular | 2.1.1.- | - | -
MNXR61809_i | H2O + a O-sialoglycoprotein <-> a peptide | intracellular | 3.4.24.57 | MetaCyc_GI0S_173_MONOMER or MetaCyc_GI0S_175_MONOMER | -
MNXR61741_i | H2O + protein polypeptide chain <-> an L-amino acid + a peptide | intracellular | 3.4.11.-, 3.4.11.13, 3.4.11.22, 3.4.11.23 | MetaCyc_GI0S_71_MONOMER | -
MNXR61750_i | dipeptide <-> 2 an L-amino acid | intracellular | 3.4.13.19 | MetaCyc_GI0S_1056_MONOMER | -
MNXR61739_i | H2O + a peptide <-> an L-amino acid + a peptide | intracellular | 3.4.11.1, 3.4.11.14, 3.4.11.16, 3.4.11.9, 3.4.16.5, 3.4.17.1, 3.4.17.18, 3.4.17.19 | MetaCyc_GI0S_71_MONOMER | -
MNXR61958_i | 5-L-glutamyl amino acid + a peptide <-> a (5-L-glutamyl)-L-peptide + an L-amino acid | intracellular | 2.3.2.2 | MetaCyc_GI0S_356_MONOMER or MetaCyc_GI0S_600_MONOMER or MetaCyc_GI0S_1319_MONOMER | -
MNXR61786_i | H2O + a peptide with a leader sequence <-> a leader sequence + a peptide | intracellular | 3.4.21.89 | MetaCyc_GI0S_781_MONOMER | -
MNXR61742_i | protein polypeptide chain <-> a peptide | intracellular | 3.4.11.15, 3.4.11.20, 3.4.11.21, 3.4.11.3, 3.4.11.6, 3.4.18.1, 3.4.21.-, 3.4.21.1, 3.4.21.10, 3.4.21.100, 3.4.21.102, 3.4.21.103, 3.4.21.106, 3.4.21.107, 3.4.21.108, 3.4.21.109, 3.4.21.112, 3.4.21.117, 3.4.21.118, 3.4.21.12, 3.4.21.19, 3.4.21.2, 3.4.21.20, 3.4.21.25, 3.4.21.26, 3.4.21.3, 3.4.21.34, 3.4.21.35, 3.4.21.36, 3.4.21.37, 3.4.21.39, 3.4.21.4, 3.4.21.48, 3.4.21.49, 3.4.21.50, 3.4.21.53, 3.4.21.57, 3.4.21.59, 3.4.21.61, 3.4.21.62, 3.4.21.63, 3.4.21.64, 3.4.21.65, 3.4.21.66, 3.4.21.67, 3.4.21.70, 3.4.21.71, 3.4.21.76, 3.4.21.78, 3.4.21.79, 3.4.21.80, 3.4.21.81, 3.4.21.82, 3.4.21.90, 3.4.21.91, 3.4.21.92, 3.4.21.93, 3.4.21.94, 3.4.21.96, 3.4.21.97, 3.4.21.99, 3.4.22.1, 3.4.22.10, 3.4.22.15, 3.4.22.16, 3.4.22.2, 3.4.22.25, 3.4.22.27, 3.4.22.3, 3.4.22.30, 3.4.22.31, 3.4.22.32, 3.4.22.33, 3.4.22.34, 3.4.22.35, 3.4.22.37, 3.4.22.38, 3.4.22.39, 3.4.22.41, 3.4.22.42, 3.4.22.43, 3.4.22.44, 3.4.22.46, 3.4.22.47, 3.4.22.48, 3.4.22.50, 3.4.22.51, 3.4.22.52, 3.4.22.6, 3.4.22.67, 3.4.22.7, 3.4.22.8, 3.4.23.1, 3.4.23.12, 3.4.23.16, 3.4.23.18, 3.4.23.19, 3.4.23.2, 3.4.23.20, 3.4.23.21, 3.4.23.22, 3.4.23.23, 3.4.23.24, 3.4.23.25, 3.4.23.26, 3.4.23.28, 3.4.23.29, 3.4.23.3, 3.4.23.30, 3.4.23.31, 3.4.23.32, 3.4.23.34, 3.4.23.40, 3.4.23.41, 3.4.23.42, 3.4.23.44, 3.4.23.47, 3.4.23.49, 3.4.23.5, 3.4.24.1, 3.4.24.11, 3.4.24.12, 3.4.24.15, 3.4.24.17, 3.4.24.18, 3.4.24.20, 3.4.24.21, 3.4.24.22, 3.4.24.23, 3.4.24.24, 3.4.24.25, 3.4.24.26, 3.4.24.27, 3.4.24.28, 3.4.24.29, 3.4.24.30, 3.4.24.31, 3.4.24.33, 3.4.24.34, 3.4.24.35, 3.4.24.36, 3.4.24.37, 3.4.24.38, 3.4.24.39, 3.4.24.40, 3.4.24.41, 3.4.24.42, 3.4.24.43, 3.4.24.44, 3.4.24.45, 3.4.24.46, 3.4.24.47, 3.4.24.48, 3.4.24.49, 3.4.24.50, 3.4.24.51, 3.4.24.52, 3.4.24.53, 3.4.24.54, 3.4.24.6, 3.4.24.60, 3.4.24.61, 3.4.24.62, 3.4.24.63, 3.4.24.65, 3.4.24.66, 3.4.24.67, 3.4.24.69, 3.4.24.72, 3.4.24.73, 3.4.24.74, 3.4.24.78, 3.4.24.81, 3.4.24.83, 3.4.24.85, 3.4.25.1, 5.3.4.1 | MetaCyc_GI0S_10_MONOMER or MetaCyc_GI0S_1573_MONOMER or MetaCyc_GI0S_2085_MONOMER or MetaCyc_GI0S_1011_MONOMER or MetaCyc_GI0S_1548_MONOMER or MetaCyc_GI0S_753_MONOMER or MetaCyc_GI0S_1190_MONOMER or MetaCyc_GI0S_2282_MONOMER or MetaCyc_GI0S_2288_MONOMER | -
MNXR61745_i | H2O + a protein with N-terminal D-amino acid <-> a peptide + a D-amino acid | intracellular | 3.4.11.19 | MetaCyc_GI0S_2873_MONOMER | -
MNXR61801_i | a cleaved type IV prepillin + a peptide <-> a type IV prepillin | intracellular | 3.4.23.43 | MetaCyc_GI0S_2840_MONOMER | -
MNXR61807_i | H2O + protein polypeptide chain <-> a peptide | intracellular | 3.4.24.-, 3.4.24.55, 3.4.24.76, 3.4.24.77 | MetaCyc_GI0S_753_MONOMER | -
MNXR61783_i | oligopeptide <-> a peptide | intracellular | 3.4.21.83, 3.4.24.16, 3.4.24.70 | MetaCyc_GI0S_753_MONOMER | -
MNXR63920_i | H(+) + a peptidoglycan dimer (meso-diaminopimelate containing) + Undecaprenyl diphosphate <-> 2 N-acetylmuramoyl-L-alanyl-D-glutamyl-meso-2,6-diaminopimelyl-D-alanyl-D-alanine-diphosphoundecaprenyl-N-acetylglucosamine | intracellular | 2.4.1.129 | MetaCyc_GI0S_56_MONOMER | -
MNXR22215_i | 2 Fe(2+) + 2 dioxygen <-> 2 Fe(3+) + 2 superoxide | intracellular | - | - | -
MNXR62621_i | H(+) + Fe(2+) + hydrogen peroxide <-> Fe(3+) + H2O + hydroxyl | intracellular | - | - | -
MNXR62372_i | H(+) + 8-oxo-dGTP <-> dGTP(3-) + hydroxyl | intracellular | - | - | -
MNXR62371_i | H(+) + 8-oxo-GTP <-> GTP + hydroxyl | intracellular | - | - | -
MNXR24366_i | H2O + dGTP(3-) + an oxidized flavodoxin <-> a reduced flavodoxin + GTP | intracellular | - | - | -
MNXR24363_i | H2O + dCTP(3-) + an oxidized flavodoxin <-> a reduced flavodoxin + CTP(3-) | intracellular | - | - | -
MNXR24364_i | H2O + an oxidized flavodoxin + dUTP(3-) <-> UTP (3-) + a reduced flavodoxin | intracellular | - | - | -
MNXR24365_i | H2O + dATP + an oxidized flavodoxin <-> ATP + a reduced flavodoxin | intracellular | - | - | -
MNXR63548_i | H(+) + H2O + (3,4-dihydroxyphenyl)acetate + FAD <-> H(+) + FADH2 + dioxygen + 4-hydroxyphenylacetate | intracellular | 1.14.14.9 | MetaCyc_GI0S_2897_MONOMER | -
MNXR61355_i: pesudooxynicotine oxidase | H2O + dioxygen + pseudooxynicotine <-> 4-oxo-4-(pyridin-3-yl)butanal + hydrogen peroxide + methylammonium | intracellular | 1.4.3.24 | - | -
MNXR61357_i: 3-succinoylsemialdehyde-pyridine dehydrogenase | 2 H(+) + NADPH + 4-oxo-4-(pyridin-3-yl)butanoate <-> 4-oxo-4-(pyridin-3-yl)butanal + H2O + NADP(+) | intracellular | 1.2.1.83 | - | -
MNXR63651_i | H(+) + NADPH + malonyl-CoA <-> CoA + 3-oxopropanoate + NADP(+) | intracellular | 1.2.1.75 | MetaCyc_GI0S_364_MONOMER | -
MNXR8605_i: S-(hydroxymethyl)glutathione:NADP+ oxidoreductase | H(+) + NADPH + S-formylglutathionate(1-) <-> S-(hydroxymethyl)glutathione(1-) + NADP(+) | intracellular | 1.1.1.284 | MetaCyc_GI0S_446_MONOMER or MetaCyc_GI0S_927_MONOMER or MetaCyc_GI0S_2811_MONOMER or MetaCyc_GI0S_2815_MONOMER | -
MNXR3146_i | H(+) + (S)-2-hydroxy-2-ethyl-3-oxobutanoate + NADPH <-> (2R,3R)-2,3-dihydroxy-3-methylpentanoate + NADP(+) | intracellular | 1.1.1.86 | MetaCyc_GI0S_620_MONOMER | -
MNXR14671_i: trans-1,2-dihydrobenzene-1,2-diol:NADP+ oxidoreductase | (1R,2R)-cyclohexa-3,5-diene-1,2-diol + NADP(+) <-> H(+) + catechol + NADPH | intracellular | 1.3.1.20 | MetaCyc_GI0S_2307_MONOMER | -
MNXR655_i | H2O + NADP(+) + indole-3-acetaldehyde <-> 2 H(+) + indole-3-acetate + NADPH | intracellular | 1.2.1.5 | MetaCyc_GI0S_1558_MONOMER | -
MNXR63288_i | 2 H(+) + NADPH + (S)-malate <-> D,L-malic semialdehyde + H2O + NADP(+) | intracellular | 1.2.1.5 | MetaCyc_GI0S_1558_MONOMER | -
MNXR63284_i | H(+) + NADPH + acetoacetyl-CoA <-> (R)-3-hydroxybutanoyl-CoA(4-) + NADP(+) | intracellular | 1.1.1.36 | MetaCyc_GI0S_1607_MONOMER | -
MNXR61914_i | 2 H2O + 4 ferricytochrome c <-> 4 a reduced c-type cytochrome + dioxygen | intracellular | 1.9.3.1 | MetaCyc_GI0S_2421_MONOMER or MetaCyc_GI0S_555_MONOMER or MetaCyc_GI0S_556_MONOMER or MetaCyc_GI0S_590_MONOMER or MetaCyc_GI0S_703_MONOMER | -
MNXR62554_i | H2O + 2 ferricytochrome c + dinitrogen <-> 2 H(+) + 2 a reduced c-type cytochrome + dinitrogen oxide | intracellular | 1.7.2.4 | MetaCyc_GI0S_2162_MONOMER | -
MNXR23047_i | H2O + dioxygen + acetaldehyde <-> H(+) + hydrogen peroxide + acetate | intracellular | 1.2.3.1 | MetaCyc_GI0S_575_MONOMER | -
MNXR15376_i: O3-Acetyl-L-serine acetate-lyase (adding hydrogen sulfide) | 2 H(+) + acetate + L-selenocysteine zwitterion <-> H(+) + O-acetyl-L-serine zwitterion + hydrogen selenide | intracellular | 2.5.1.47 | MetaCyc_GI0S_1300_MONOMER | -
MNXR63445_i | H(+) + hydrogen peroxide + geranate <-> geranial + H2O + dioxygen | intracellular | 1.2.3.1 | MetaCyc_GI0S_575_MONOMER | -
MNXR23049_i | H2O + dioxygen + heptanal <-> H(+) + hydrogen peroxide + heptanoate | intracellular | 1.2.3.1 | MetaCyc_GI0S_575_MONOMER | -
MNXR4244_i: L-phenylalanine,tetrahydrobiopterin:oxygen oxidoreductase(4-hydroxylating) | 5,6,7,8-tetrahydrobiopterin + dioxygen + L-phenylalanine <-> 4a-hydroxytetrahydrobiopterin + L-tyrosine zwitterion | intracellular | 1.14.16.1 | - | -
MNXR37718_i | 4a-hydroxytetrahydrobiopterin <-> H2O + 7,8-dihydrobiopterin | intracellular | 4.2.1.96 | MetaCyc_GI0S_1875_MONOMER | -
MNXR37719_i | 5,6,7,8-tetrahydrobiopterin + NAD(+) <-> H(+) + NADH(2-) + 7,8-dihydrobiopterin | intracellular | 1.5.1.- | MetaCyc_GI0S_1893_MONOMER | -
MNXR9877_i | 2 H(+) + AMP + NMNH <-> NADH(2-) + H2O | intracellular | 3.6.1.18, 3.6.1.22, 3.6.1.9 | MetaCyc_GI0S_2713_MONOMER | -
MNXR22908_i | H(+) + NADH(2-) + 2-methylbutanal <-> 2-methylbutan-1-ol + NAD(+) | intracellular | 1.1.1.1 | MetaCyc_GI0S_579_MONOMER or MetaCyc_GI0S_1929_MONOMER or MetaCyc_GI0S_2354_MONOMER or MetaCyc_GI0S_2507_MONOMER or MetaCyc_GI0S_2722_MONOMER | -
MNXR22689_i | H(+) + NADH(2-) + 3-indoleglycolaldehyde <-> NAD(+) + indole-3-glycol | intracellular | 1.1.1.1 | MetaCyc_GI0S_579_MONOMER or MetaCyc_GI0S_1929_MONOMER or MetaCyc_GI0S_2354_MONOMER or MetaCyc_GI0S_2507_MONOMER or MetaCyc_GI0S_2722_MONOMER | -
MNXR21032_i | H(+) + NADH(2-) + (5-hydroxyindol-3-yl)acetaldehyde <-> NAD(+) + 5-hydroxytryptophol | intracellular | 1.1.1.1 | MetaCyc_GI0S_579_MONOMER or MetaCyc_GI0S_1929_MONOMER or MetaCyc_GI0S_2354_MONOMER or MetaCyc_GI0S_2507_MONOMER or MetaCyc_GI0S_2722_MONOMER | -
MNXR62210_i | H(+) + 5-hydroxytryptophol glucuronide + UDP <-> 5-hydroxytryptophol + UDP-alpha-D-glucuronate(3-) | intracellular | 2.4.1.17 | MetaCyc_GI0S_427_MONOMER | -
MNXR62180_i | H(+) + 3,5,3'-triiodo-L-thyronine acyl β-D-glucuronide + UDP <-> 3,3',5-triiodo-L-thyronine + UDP-alpha-D-glucuronate(3-) | intracellular | 2.4.1.17 | MetaCyc_GI0S_427_MONOMER | -
MNXR62178_i | H(+) + 3,5,3'-triiodo-L-thyronine phenolic β-D-glucuronide + UDP <-> 3,3',5-triiodo-L-thyronine + UDP-alpha-D-glucuronate(3-) | intracellular | 2.4.1.17 | MetaCyc_GI0S_427_MONOMER | -
MNXR62177_i | H(+) + UDP + L-thyroxine phenolic β-D-glucuronide <-> thyroxine + UDP-alpha-D-glucuronate(3-) | intracellular | 2.4.1.17 | MetaCyc_GI0S_427_MONOMER | -
MNXR62179_i | H(+) + UDP + L-thyroxine acyl β-D-glucuronide <-> thyroxine + UDP-alpha-D-glucuronate(3-) | intracellular | 2.4.1.17 | MetaCyc_GI0S_427_MONOMER | -
MNXR58378_i | UDP + mycophenolic acid O-acyl-glucuronide <-> mycophenolate + UDP-alpha-D-glucuronate(3-) | intracellular | 2.4.1.17 | MetaCyc_GI0S_427_MONOMER | -
MNXR58379_i | H(+) + UDP + mycophenolic acid phenolic glucuronide <-> mycophenolate + UDP-alpha-D-glucuronate(3-) | intracellular | 2.4.1.17 | MetaCyc_GI0S_427_MONOMER | -
MNXR62183_i | UDP + triiodothyroacetate ester glucuronide <-> 3,3',5-triiodothyroacetate + UDP-alpha-D-glucuronate(3-) | intracellular | 2.4.1.17 | MetaCyc_GI0S_427_MONOMER | -
MNXR62184_i | H(+) + UDP + triiodothyroacetate ether glucuronide <-> 3,3',5-triiodothyroacetate + UDP-alpha-D-glucuronate(3-) | intracellular | 2.4.1.17 | MetaCyc_GI0S_427_MONOMER | -
MNXR64126_i | (-)-cotinine + UDP-alpha-D-glucuronate(3-) <-> cotinine-glucuronide + UDP | intracellular | 2.4.1.17 | MetaCyc_GI0S_427_MONOMER | -
MNXR64214_i | UDP + a glucuronosylated glucuronoside acceptor <-> a non-glucuronosylated glucuronoside acceptor + UDP-alpha-D-glucuronate(3-) | intracellular | 2.4.1.17 | MetaCyc_GI0S_427_MONOMER | -
MNXR64121_i | H(+) + UDP + trans-3-hydroxycotinine-glucuronide <-> trans-3-hydroxycotinine + UDP-alpha-D-glucuronate(3-) | intracellular | 2.4.1.17 | MetaCyc_GI0S_427_MONOMER | -
MNXR62181_i | H(+) + UDP + tetraiodothyroacetate ether glucuronide <-> UDP-alpha-D-glucuronate(3-) + tetraiodothyroacetate | intracellular | 2.4.1.17 | MetaCyc_GI0S_427_MONOMER | -
MNXR62182_i | UDP + tetraiodothyroacetate ester glucuronide <-> UDP-alpha-D-glucuronate(3-) + tetraiodothyroacetate | intracellular | 2.4.1.17 | MetaCyc_GI0S_427_MONOMER | -
MNXR63657_i | H(+) + UDP + oleanolate 3 beta-D-glucuronoside <-> oleanolate + UDP-alpha-D-glucuronate(3-) | intracellular | 2.4.1.17 | MetaCyc_GI0S_427_MONOMER | -
MNXR62277_i | H(+) + UDP + N-acetyl-serotonin glucuronide <-> N-acetylserotonin + UDP-alpha-D-glucuronate(3-) | intracellular | 2.4.1.17 | MetaCyc_GI0S_427_MONOMER | -
MNXR16261_i: 3-Methylbutanol:NAD(P) oxidoreductase | H(+) + NADH(2-) + 3-methylbutanal <-> isoamylol + NAD(+) | intracellular | 1.1.1.1, 1.1.1.265 | MetaCyc_GI0S_579_MONOMER or MetaCyc_GI0S_1929_MONOMER or MetaCyc_GI0S_2354_MONOMER or MetaCyc_GI0S_2507_MONOMER or MetaCyc_GI0S_2722_MONOMER | -
RXN66-478 | phytol + NAD(+) <-> phytenal: C20H38O + NADH(2-) + H(+) | intracellular | - | MetaCyc_GI0S_1929_MONOMER or MetaCyc_GI0S_2354_MONOMER or MetaCyc_GI0S_2507_MONOMER or MetaCyc_GI0S_2722_MONOMER | -
MNXR21100_i | H(+) + NADH(2-) + 3-methoxy-4-hydroxyphenylglycolaldehyde <-> 3-methoxy-4-hydroxyphenylglycol + NAD(+) | intracellular | 1.1.1.1 | MetaCyc_GI0S_579_MONOMER or MetaCyc_GI0S_1929_MONOMER or MetaCyc_GI0S_2354_MONOMER or MetaCyc_GI0S_2507_MONOMER or MetaCyc_GI0S_2722_MONOMER | -
MNXR22914_i | H(+) + NADH(2-) + 3-methylthiopropanal <-> 3-methylthiopropanol + NAD(+) | intracellular | 1.1.1.1 | MetaCyc_GI0S_579_MONOMER or MetaCyc_GI0S_1929_MONOMER or MetaCyc_GI0S_2354_MONOMER or MetaCyc_GI0S_2507_MONOMER or MetaCyc_GI0S_2722_MONOMER | -
RXN-13872 | NAD(+) <-> cyclic ADP-ribose: C15H20N5O13P2 + nicotinamide | intracellular | - | - | -
RXN-13873 | cyclic ADP-ribose: C15H20N5O13P2 + H2O <-> ADP-D-ribose + H(+) | intracellular | - | - | -
MNXR8037_i: fluoroacetaldehyde:NAD+ oxidoreductase | H2O + fluoroacetaldehyde + NAD(+) <-> 2 H(+) + NADH(2-) + fluoroacetate | intracellular | 1.2.1.69 | - | -
MNXR55548_i: Dihydrolipoamide:NAD+ oxidoreductase | H(+) + NADH(2-) + lipoamide <-> (R)-dihydrolipoamide + NAD(+) | intracellular | 1.8.1.4 | MetaCyc_GI0S_2454_MONOMER | -
MNXR55828_i | (R)-dihydrolipoamide + acetyl-CoA(4-) <-> CoA + S-acetyldihydrolipoamide | intracellular | 2.3.1.12 | MetaCyc_GI0S_1479_MONOMER or MetaCyc_GI0S_1722_MONOMER | -
MNXR22918_i | H(+) + NADH(2-) + an [apo BCAA dehydrogenase E2 protein] N6-lipoyl-L-lysine <-> an [apo BCAA dehydrogenase E2 protein] N6-dihydrolipoyl-L-lysine + NAD(+) | intracellular | 1.8.1.4 | MetaCyc_GI0S_2454_MONOMER | -
MNXR22261_i | H(+) + 2-iminoacetate + hydrogen peroxide <-> glycine + dioxygen | intracellular | 1.4.3.19 | MetaCyc_GI0S_2650_MONOMER | -